One subsystem of Model Exported from COBRA Toolbox (emilpaulitz/PCM), a genome-scale metabolic model of an organism or community that the file does not name: 3 reactions and 12 genes.

- H2O, water + NAD+ + Succinate semialdehyde -> NADH + H+, proton + Succinate in the chloroplast. succinate-semialdehyde:NAD+ oxidoreductase (EC 1.2.1.16, 1.2.1.24), encoded by Potri.016G102000 or Potri.010G174000 or Potri.008G081900. Evidence and GPR from Uniprot or BRENDA
- alpha-Ketoglutarate, 2-Oxoglutarate + H+, proton + 4-Aminobutanoate <-> Glutamate + Succinate semialdehyde in the chloroplast. 4-aminobutanoate:2-oxoglutarate aminotransferase (EC 2.6.1.19), encoded by Potri.016G018500 or Potri.006G020900. Evidence and GPR from Uniprot or BRENDA
- Glutamate + H+, proton -> CO2, carbon dioxide + 4-Aminobutanoate in the chloroplast. L-glutamate 1-carboxy-lyase (4-aminobutanoate-forming) (EC 4.1.1.15), encoded by Potri.T059300 or Potri.010G100500 or Potri.T059200 or Potri.008G141100 or Potri.004G075300 or Potri.004G075200 or Potri.012G039000. Evidence and GPR from Uniprot or BRENDA

Genes: Potri.016G102000, Potri.010G174000, Potri.008G081900, Potri.016G018500, Potri.006G020900, Potri.T059300, Potri.010G100500, Potri.T059200, Potri.008G141100, Potri.004G075300, Potri.004G075200, Potri.012G039000

Subsystem: MetaCyc:L-glutamate degradation IV